Murein Recycling in Edwardsiella anguillarum ET080813
Subsystem of EMBL GEMs Edwardsiella anguillarum ET080813, a genome-scale metabolic model of Edwardsiella anguillarum ET080813. It holds 33 reactions and 34 genes.
The model file names no subsystems; reactions are grouped by the subsystem or pathway that their identifiers have in BiGG, VMH, KEGG or MetaCyc, so a group may be only a fragment of its pathway.

reaction | equation | compartment | EC | gene rule | PMID
L-alanyl-gamma-glutamate epimerase | L-alanine-D-glutamate <-> L-alanine-L-glutamate | cytosol | 5.1.1.20 | - | -
L-alanyl-gamma-L-glutamate peptidase | L-alanine-L-glutamate + H2O -> L-Alanine + L-Glutamate | cytosol | 3.4.13.18 | pepD [WP_034163262_1] | -
Murein D,D-endopeptidase (murein3px4p) (periplasm) | H2O + Two disacharide linked murein units, tripeptide crosslinked tetrapeptide (A2pm->D-ala) (middle of chain) -> Two linked disacharide tetrapeptide and tripeptide murein units (uncrosslinked, middle of chain) | periplasm | - | WP_034162679.1 or dacB [WP_034162892_1] or pbpG [WP_034164250_1] | -
Murein lytic transglycosylase (murein4p3p) (periplasm) | Two linked disacharide tetrapeptide and tripeptide murein units (uncrosslinked, middle of chain) -> N-Acetyl-D-glucosamine(anhydrous)N-Acetylmuramyl-tripeptide + N-Acetyl-D-glucosamine(anhydrous)N-Acetylmuramyl-tetrapeptide | periplasm | - | WP_034162760.1 or mltA [WP_034163202_1] or mltF [WP_034163245_1] or ETEE_RS16250 [WP_034165095_1] or ETEE_RS18495 [WP_034165330_1] or mltB [WP_034165726_1] or mltD [WP_034165997_1] or WP_034171862.1 or WP_095666552.1 | -
N-Acetyl-D-glucosamine(anhydrous)N-Acetylmuramyl-tripeptide amidase (periplasm) | N-Acetyl-D-glucosamine(anhydrous)N-Acetylmuramyl-tripeptide + H2O -> L-alanine-D-glutamate-meso-2,6-diaminoheptanedioate + N-Acetyl-D-glucosamine(anhydrous)N-Acetylmuramic acid | periplasm | - | WP_034162947.1 or amiC [WP_034163201_1] or amiA [WP_034163519_1] | -
Tripeptide (LalaDgluMdap) transport via ABC system (periplasm) | ATP [cytosol] + H2O [cytosol] + L-alanine-D-glutamate-meso-2,6-diaminoheptanedioate [periplasm] -> L-alanine-D-glutamate-meso-2,6-diaminoheptanedioate [cytosol] + ADP [cytosol] + H+ [cytosol] + Phosphate [cytosol] | several | - | ETEE_RS17535 [WP_034163335_1] and oppB [WP_034165122_1] and oppC [WP_034165123_1] and WP_034165125.1 and oppD [WP_045427005_1] | -
UDP-N-acetylmuramate:L-alanyl-gamma-D-glutamyl-meso-diaminopimelate ligase | L-alanine-D-glutamate-meso-2,6-diaminoheptanedioate + ATP + UDP-N-acetylmuramate -> ADP + H+ + Phosphate + UDP-N-acetylmuramoyl-L-alanyl-D-gamma-glutamyl-meso-2,6-diaminopimelate | cytosol | - | mpl [WP_034162902_1] | -
GlcNAc-anhMurNAc transport in via proton symport (periplasm) | N-Acetyl-D-glucosamine(anhydrous)N-Acetylmuramic acid [periplasm] + H+ [periplasm] -> N-Acetyl-D-glucosamine(anhydrous)N-Acetylmuramic acid [cytosol] + H+ [cytosol] | several | - | ampG [WP_034163668_1] | -
N-Acetyl-D-glucosamine(anhydrous)N-Acetylmuramyl beta -1,4-N-acetylglucosaminidase | N-Acetyl-D-glucosamine(anhydrous)N-Acetylmuramic acid + H2O -> N-Acetyl-D-glucosamine + 1,6-anhydrous-N-Acetylmuramate | cytosol | - | nagZ [WP_034163310_1] | -
N-acetylglucosamine kinase | N-Acetyl-D-glucosamine + ATP -> N-Acetyl-D-glucosamine 6-phosphate + ADP + H+ | cytosol | 2.7.1.59 | nagK [WP_034165480_1] | -
1,6-anhydrous-N-Acetylmuramate kinase | 1,6-anhydrous-N-Acetylmuramate + ATP + H2O -> N-acetylmuramate 6-phosphate + ADP + H+ | cytosol | - | anmK [WP_034163464_1] | -
GlcNAc-anhMurNAc tripeptide transport in via proton symport (periplasm) | N-Acetyl-D-glucosamine(anhydrous)N-Acetylmuramyl-tripeptide [periplasm] + H+ [periplasm] -> N-Acetyl-D-glucosamine(anhydrous)N-Acetylmuramyl-tripeptide [cytosol] + H+ [cytosol] | several | - | ampG [WP_034163668_1] | -
N-Acetyl-D-glucosamine(anhydrous)N-Acetylmuramyl-tripeptide amidase | N-Acetyl-D-glucosamine(anhydrous)N-Acetylmuramyl-tripeptide + H2O -> L-alanine-D-glutamate-meso-2,6-diaminoheptanedioate + N-Acetyl-D-glucosamine(anhydrous)N-Acetylmuramic acid | cytosol | - | ampD [WP_034163157_1] | -
N-Acetyl-D-glucosamine(anhydrous)N-Acetylmuramyl-tripeptide beta -1,4-N-acetylglucosaminidase | N-Acetyl-D-glucosamine(anhydrous)N-Acetylmuramyl-tripeptide + H2O -> N-Acetyl-D-glucosamine + 1,6-anhydrous-N-Acetylmuramyl-tripeptide | cytosol | - | nagZ [WP_034163310_1] | -
Anhydrous-N-Acetylmuramyl-tripeptide amidase | 1,6-anhydrous-N-Acetylmuramyl-tripeptide + H2O -> L-alanine-D-glutamate-meso-2,6-diaminoheptanedioate + 1,6-anhydrous-N-Acetylmuramate | cytosol | - | ampD [WP_034163157_1] | -
N-Acetyl-D-glucosamine(anhydrous)N-Acetylmuramyl-tetrapeptide amidase (periplasm) | N-Acetyl-D-glucosamine(anhydrous)N-Acetylmuramyl-tetrapeptide + H2O -> L-alanine-D-glutamate-meso-2,6-diaminoheptanedioate-D-alanine + N-Acetyl-D-glucosamine(anhydrous)N-Acetylmuramic acid | periplasm | - | WP_034162947.1 or amiC [WP_034163201_1] or amiA [WP_034163519_1] | -
Tetrapeptide (LalaDgluMdapDala) transport via ABC system (periplasm) | ATP [cytosol] + H2O [cytosol] + L-alanine-D-glutamate-meso-2,6-diaminoheptanedioate-D-alanine [periplasm] -> L-alanine-D-glutamate-meso-2,6-diaminoheptanedioate-D-alanine [cytosol] + ADP [cytosol] + H+ [cytosol] + Phosphate [cytosol] | several | - | oppA [WP_034165121_1] and oppB [WP_034165122_1] and oppC [WP_034165123_1] and WP_034165125.1 and oppD [WP_045427005_1] | -
Tetrapeptide L,D-carboxypeptidase | L-alanine-D-glutamate-meso-2,6-diaminoheptanedioate-D-alanine + H2O -> L-alanine-D-glutamate-meso-2,6-diaminoheptanedioate + D-Alanine | cytosol | - | ETEE_RS02445 [WP_045424127_1] | -
UDP-N-acetylmuramate:L-alanyl-gamma-D-glutamyl-meso-diaminopimelate-D-alanine ligase | L-alanine-D-glutamate-meso-2,6-diaminoheptanedioate-D-alanine + ATP + UDP-N-acetylmuramate -> ADP + H+ + Phosphate + UDP-N-acetylmuramoyl-L-alanyl-D-gamma-glutamyl-meso-2,6-diaminopimelate-D-alanine | cytosol | - | mpl [WP_034162902_1] | -
UDP-N-acetylmuramoyl-L-alanyl-D-gamma-glutamyl-meso-2,6-diaminopimelate-D-alanine L,D-carboxypeptidase | H2O + UDP-N-acetylmuramoyl-L-alanyl-D-gamma-glutamyl-meso-2,6-diaminopimelate-D-alanine -> D-Alanine + UDP-N-acetylmuramoyl-L-alanyl-D-gamma-glutamyl-meso-2,6-diaminopimelate | cytosol | - | ETEE_RS02445 [WP_045424127_1] | -
GlcNAc-anhMurNAc tetrapeptide transport in via proton symport (periplasm) | N-Acetyl-D-glucosamine(anhydrous)N-Acetylmuramyl-tetrapeptide [periplasm] + H+ [periplasm] -> N-Acetyl-D-glucosamine(anhydrous)N-Acetylmuramyl-tetrapeptide [cytosol] + H+ [cytosol] | several | - | ampG [WP_034163668_1] | -
N-Acetyl-D-glucosamine(anhydrous)N-Acetylmuramyl-tetrapeptide amidase | N-Acetyl-D-glucosamine(anhydrous)N-Acetylmuramyl-tetrapeptide + H2O -> L-alanine-D-glutamate-meso-2,6-diaminoheptanedioate-D-alanine + N-Acetyl-D-glucosamine(anhydrous)N-Acetylmuramic acid | cytosol | - | ampD [WP_034163157_1] | -
N-Acetyl-D-glucosamine(anhydrous)N-Acetylmuramyl-tetrapeptide L,D-carboxypeptidase | N-Acetyl-D-glucosamine(anhydrous)N-Acetylmuramyl-tetrapeptide + H2O -> D-Alanine + N-Acetyl-D-glucosamine(anhydrous)N-Acetylmuramyl-tripeptide | cytosol | - | ETEE_RS02445 [WP_045424127_1] | -
N-Acetyl-D-glucosamine(anhydrous)N-Acetylmuramyl-tetrapeptide beta -1,4-N-acetylglucosaminidase | N-Acetyl-D-glucosamine(anhydrous)N-Acetylmuramyl-tetrapeptide + H2O -> N-Acetyl-D-glucosamine + 1,6-anhydrous-N-Acetylmuramyl-tetrapeptide | cytosol | - | nagZ [WP_034163310_1] | -
Anhydrous-N-Acetylmuramyl-tetrapeptide amidase | 1,6-anhydrous-N-Acetylmuramyl-tetrapeptide + H2O -> L-alanine-D-glutamate-meso-2,6-diaminoheptanedioate-D-alanine + 1,6-anhydrous-N-Acetylmuramate | cytosol | - | ampD [WP_034163157_1] | -
Anhydrous-N-Acetylmuramyl-tetrapeptide L,D-carboxypeptidase | 1,6-anhydrous-N-Acetylmuramyl-tetrapeptide + H2O -> D-Alanine + 1,6-anhydrous-N-Acetylmuramyl-tripeptide | cytosol | - | ETEE_RS02445 [WP_045424127_1] | -
Murein D,D-endopeptidase (murein5px4p) (periplasm) | H2O + Two disacharide linked murein units, pentapeptide crosslinked tetrapeptide (A2pm->D-ala) (middle of chain) -> Two linked disacharide pentapeptide and tetrapeptide murein units (uncrosslinked, middle of chain) | periplasm | - | WP_034162679.1 or dacB [WP_034162892_1] or pbpG [WP_034164250_1] | -
Murein D,D-endopeptidase (murein4px4px4p) (periplasm) | H2O + Three disacharide linked murein units (tetrapeptide crosslinked tetrapeptide (A2pm->D-ala) & tetrapeptide corsslinked tetrapeptide (A2pm->D-ala)) (middle of chain) -> Three disacharide linked murein units (tetrapeptide crosslinked tetrapeptide (A2pm->D-ala), one uncrosslinked tetrapaptide) (middle of chain) | periplasm | - | WP_034162679.1 or dacB [WP_034162892_1] or pbpG [WP_034164250_1] | -
Murein lytic transglycosylase (murein4px4p4p) (periplasm) | Three disacharide linked murein units (tetrapeptide crosslinked tetrapeptide (A2pm->D-ala), one uncrosslinked tetrapaptide) (middle of chain) -> N-Acetyl-D-glucosamine(anhydrous)N-Acetylmuramyl-tetrapeptide + Two disacharide linked murein units, tetrapeptide corsslinked tetrapeptide (A2pm->D-ala) (middle of chain) | periplasm | - | WP_034162760.1 or mltA [WP_034163202_1] or mltF [WP_034163245_1] or ETEE_RS16250 [WP_034165095_1] or ETEE_RS18495 [WP_034165330_1] or mltB [WP_034165726_1] or mltD [WP_034165997_1] or WP_034171862.1 or WP_095666552.1 | -
Murein D,D-endopeptidase (murein4px4p) (periplasm) | H2O + Two disacharide linked murein units, tetrapeptide corsslinked tetrapeptide (A2pm->D-ala) (middle of chain) -> Two linked disacharide tetrapeptide murein units (uncrosslinked, middle of chain) | periplasm | - | WP_034162679.1 or dacB [WP_034162892_1] or pbpG [WP_034164250_1] | -
Murein lytic transglycosylase (murein4p4p) (periplasm) | Two linked disacharide tetrapeptide murein units (uncrosslinked, middle of chain) -> 2 N-Acetyl-D-glucosamine(anhydrous)N-Acetylmuramyl-tetrapeptide | periplasm | - | WP_034162760.1 or mltA [WP_034163202_1] or mltF [WP_034163245_1] or ETEE_RS16250 [WP_034165095_1] or ETEE_RS18495 [WP_034165330_1] or mltB [WP_034165726_1] or mltD [WP_034165997_1] or WP_034171862.1 or WP_095666552.1 | -
Murein L,D-endopeptidase (murein5px3p) (periplasm) | H2O + Two disacharide linked murein units, pentapeptide corsslinked tripeptide (A2pm->A2pm) (middle of chain) -> Two linked disacharide pentapeptide and tripeptide murein units (uncrosslinked, middle of chain) | periplasm | - | bepA [WP_034163562_1] or sppA [WP_034165107_1] or mepM [WP_034165190_1] or WP_081926413.1 or WP_095666576.1 | -
Murein lytic transglycosylase (murein3p3p) (periplasm) | Two linked disacharide tripeptide murein units (uncrosslinked, middle of chain) -> 2 N-Acetyl-D-glucosamine(anhydrous)N-Acetylmuramyl-tripeptide | periplasm | - | WP_034162760.1 or mltA [WP_034163202_1] or mltF [WP_034163245_1] or ETEE_RS16250 [WP_034165095_1] or ETEE_RS18495 [WP_034165330_1] or mltB [WP_034165726_1] or mltD [WP_034165997_1] or WP_034171862.1 or WP_095666552.1 | -